One subsystem of Model Exported from COBRA Toolbox (pwendering/COMMIT), a genome-scale metabolic model of an organism or community that the file does not name: 319 reactions and 279 genes (part 2 of 2).
The model file names no subsystems; reactions are grouped by the subsystem or pathway that their identifiers have in BiGG, VMH, KEGG or MetaCyc, so a group may be only a fragment of its pathway.

130. MNXR136581_c
   H+ [cytosol] + Diphosphate [cytosol] => H+ [extracellular space] + PPi [extracellular space]
   Genes: Soil777|Soil777.peg.4060

131. MNXR96495_c
   H2O [cytosol] + ATP [cytosol] + Cd2 plus [cytosol] => H+ [cytosol] + ADP [cytosol] + Phosphate [cytosol] + Cd2 plus [extracellular space]
   Genes: Soil777|Soil777.peg.2520

132. MNXR96498_c
   Cd2 plus [cytosol] + H+ [extracellular space] + Potassium [extracellular space] <=> H+ [cytosol] + Potassium [cytosol] + Cd2 plus [extracellular space]
   Genes: Soil777|Soil777.peg.1273 or (Soil777|Soil777.peg.1273 and Soil777|Soil777.peg.1272)

133. MNXR100939_e
   Potassium [cytosol] + H+ [extracellular space] => H+ [cytosol] + Potassium [extracellular space]

134. MNXR134967_e
   H+ [extracellular space] + Potassium [extracellular space] + Cadmium [cytosol] => H+ [cytosol] + Potassium [cytosol] + Cadmium [extracellular space]

135. MNXR135740_e
   Cadmium [extracellular space] => Cadmium [cytosol]

136. MNXR135739_e
   H+ [extracellular space] + Cadmium [cytosol] => H+ [cytosol] + Cadmium [extracellular space]
   Genes: Soil777|Soil777.peg.180 or Soil777|Soil777.peg.2173 or Soil777|Soil777.peg.296 or Soil777|Soil777.peg.3444 or Soil777|Soil777.peg.871

137. MNXR96822_e
   Co2+ [cytosol] + H+ [extracellular space] + Potassium [extracellular space] => H+ [cytosol] + Potassium [cytosol] + Co2+ [extracellular space]

138. MNXR96862_e
   H2O [cytosol] + ATP [cytosol] + Co2+ [extracellular space] => H+ [cytosol] + ADP [cytosol] + Phosphate [cytosol] + Co2+ [cytosol]
   Genes: Soil777|Soil777.peg.4391

139. MNXR96820_e
   Co2+ [cytosol] + H+ [extracellular space] => H+ [cytosol] + Co2+ [extracellular space]
   Genes: Soil777|Soil777.peg.1046 and Soil777|Soil777.peg.1047 and Soil777|Soil777.peg.1048

140. MNXR96821_e
   Co2+ [cytosol] <=> Co2+ [extracellular space]
   Genes: Soil777|Soil777.peg.1694 or (Soil777|Soil777.peg.1694 and Soil777|Soil777.peg.2682)

141. MNXR99507_e
   Fe2+ [cytosol] + H+ [extracellular space] + Potassium [extracellular space] => H+ [cytosol] + Potassium [cytosol] + Fe2+ [extracellular space]
   Genes: Soil777|Soil777.peg.4206

142. MNXR99504_e
   H2O [cytosol] + ATP [cytosol] + Fe2+ [extracellular space] => H+ [cytosol] + Fe2+ [cytosol] + ADP [cytosol] + Phosphate [cytosol]
   Genes: Soil777|Soil777.peg.1449

143. export_MNXM111
   Fe2+ [cytosol] => Fe2+ [extracellular space]

144. MNXR99502_e
   H2O [cytosol] + GTP [cytosol] + Fe2+ [extracellular space] => H+ [cytosol] + Fe2+ [cytosol] + GDP [cytosol] + Phosphate [cytosol]
   Genes: Soil777|Soil777.peg.2895 or Soil777|Soil777.peg.4420

145. MNXR99501_e
   H+ [extracellular space] + Fe2+ [extracellular space] => H+ [cytosol] + Fe2+ [cytosol]
   Genes: Soil777|Soil777.peg.695

146. MNXR100950_e
   Potassium [extracellular space] => Potassium [cytosol]
   Genes: Soil777|Soil777.peg.2432

147. MNXR100951_e
   H+ [extracellular space] + Potassium [extracellular space] => H+ [cytosol] + Potassium [cytosol]
   Genes: Soil777|Soil777.peg.519

148. MNXR138655_e
   Nickel [cytosol] + H+ [extracellular space] + Potassium [extracellular space] => H+ [cytosol] + Potassium [cytosol] + Nickel [extracellular space]

149. MNXR134803_e
   H2O [cytosol] + ATP [cytosol] + Nickel [extracellular space] => H+ [cytosol] + Nickel [cytosol] + ADP [cytosol] + Phosphate [cytosol]

150. MNXR135901_e
   Nickel [cytosol] + H+ [extracellular space] => H+ [cytosol] + Nickel [extracellular space]
   Genes: Soil777|Soil777.peg.3331

151. MNXR105279_e
   Zinc [cytosol] + H+ [extracellular space] + Potassium [extracellular space] => H+ [cytosol] + Potassium [cytosol] + Zinc [extracellular space]
   Genes: Soil777|Soil777.peg.4170 and Soil777|Soil777.peg.4170

152. MNXR105281_e
   H2O [cytosol] + ATP [cytosol] + Zinc [extracellular space] => H+ [cytosol] + Zinc [cytosol] + ADP [cytosol] + Phosphate [cytosol]
   Genes: Soil777|Soil777.peg.4258 or Soil777|Soil777.peg.2283 or Soil777|Soil777.peg.143 or Soil777|Soil777.peg.1216 or Soil777|Soil777.peg.2393 or Soil777|Soil777.peg.2362 or Soil777|Soil777.peg.3928 or Soil777|Soil777.peg.2953 or Soil777|Soil777.peg.2296 or Soil777|Soil777.peg.3920 or Soil777|Soil777.peg.1302 or Soil777|Soil777.peg.969 or Soil777|Soil777.peg.838 or Soil777|Soil777.peg.3610 or Soil777|Soil777.peg.2772 or Soil777|Soil777.peg.3065 or Soil777|Soil777.peg.1521

153. MNXR105278_e
   Zinc [cytosol] + H+ [extracellular space] => H+ [cytosol] + Zinc [extracellular space]
   Genes: Soil777|Soil777.peg.1023 or Soil777|Soil777.peg.2148

154. MNXR96136_c
   ADP [cytosol] + Phosphate [cytosol] + 4 H+ [extracellular space] <=> 3 H+ [cytosol] + H2O [cytosol] + ATP [cytosol]
   Genes: Soil777|Soil777.peg.2644 or Soil777|Soil777.peg.131 or Soil777|Soil777.peg.2945 or Soil777|Soil777.peg.3317 or Soil777|Soil777.peg.1974 or Soil777|Soil777.peg.330

155. MNXR100237_c
   Phosphoenolpyruvate [cytosol] + D-Glucose [extracellular space] <=> D-Glucose 6-phosphate [cytosol] + Pyruvate [cytosol]
   Genes: Soil777|Soil777.peg.2677

156. MNXR103385_e
   H+ [extracellular space] + Pyruvate [extracellular space] <=> H+ [cytosol] + Pyruvate [cytosol]
   Genes: Soil777|Soil777.peg.200

157. MNXR101363_c
   Phosphoenolpyruvate [cytosol] + Maltose [extracellular space] <=> Pyruvate [cytosol] + maltose 6 phosphate [cytosol]
   Genes: Soil777|Soil777.peg.3513

158. MNXR104643_c
   Phosphoenolpyruvate [cytosol] + Sucrose [extracellular space] <=> 6 Phosphosucrose [cytosol] + Pyruvate [cytosol]
   Genes: Soil777|Soil777.peg.3417 or Soil777|Soil777.peg.2966 or Soil777|Soil777.peg.4511

159. MNXR104290_c
   Phosphoenolpyruvate [cytosol] + D-Sorbitol [extracellular space] <=> Pyruvate [cytosol] + Sorbitol 6 phosphate [cytosol]
   Genes: Soil777|Soil777.peg.262 or Soil777|Soil777.peg.2237

160. export_MNXM23
   Pyruvate [cytosol] => Pyruvate [extracellular space]

161. MNXR103387_e
   Pyruvate [extracellular space] + Sodium [extracellular space] => Pyruvate [cytosol] + Sodium [cytosol]
   Genes: Soil777|Soil777.peg.2128 and Soil777|Soil777.peg.2129

162. MNXR134811_c
   H2O [cytosol] + ATP [cytosol] + BIOT [extracellular space] => H+ [cytosol] + Biotin [cytosol] + ADP [cytosol] + Phosphate [cytosol]
   Genes: Soil777|Soil777.peg.1937 or Soil777|Soil777.peg.2863 or Soil777|Soil777.peg.2864

163. MNXR101950_e
   Ammonium [extracellular space] => Ammonium [cytosol]
   Genes: Soil777|Soil777.peg.143

164. export_MNXM1020
   Dethiobiotin [cytosol] => MNXM1020 [extracellular space]

165. export_MNXM1063
   2-Deoxy-D-ribose 1-phosphate [cytosol] => MNXM1063 [extracellular space]

166. export_MNXM10881
   Carbon monoxide [cytosol] => Carbon monoxide [extracellular space]

167. export_MNXM11
   Diphosphate [cytosol] => PPi [extracellular space]

168. export_MNXM132
   Dimethylallyl diphosphate [cytosol] => MNXM132 [extracellular space]

169. export_MNXM138
   Carbamoyl phosphate [cytosol] => MNXM138 [extracellular space]

170. export_MNXM13
   CO2 [cytosol] => CO2 [extracellular space]

171. export_MNXM146119
   Ammonium hydroxide [cytosol] => MNXM146119 [extracellular space]

172. export_MNXM15
   Ammonium [cytosol] => Ammonium [extracellular space]

173. export_MNXM172
   Succinic semialdehyde [cytosol] => MNXM172 [extracellular space]

174. export_MNXM1896
   4-pyridoxolactone [cytosol] => MNXM1896 [extracellular space]

175. export_MNXM192
   4-Aminobutanoate [cytosol] => 4-Aminobutanoate [extracellular space]

176. MNXR100276_e
   4-Aminobutanoate [cytosol] + L-Glutamate [extracellular space] <=> L-Glutamate [cytosol] + 4-Aminobutanoate [extracellular space]
   Genes: Soil777|Soil777.peg.55 or Soil777|Soil777.peg.853

177. MNXR100300_e
   H+ [extracellular space] + L-Glutamate [extracellular space] <=> H+ [cytosol] + L-Glutamate [cytosol]
   Genes: Soil777|Soil777.peg.1524

178. export_MNXM89557
   L-Glutamate [cytosol] => L-Glutamate [extracellular space]

179. MNXR100299_e
   H2O [cytosol] + ATP [cytosol] + L-Glutamate [extracellular space] => H+ [cytosol] + ADP [cytosol] + L-Glutamate [cytosol] + Phosphate [cytosol]
   Genes: Soil777|Soil777.peg.3307 or Soil777|Soil777.peg.3518

180. MNXR100285_e
   Sodium [extracellular space] + L-Glutamate [extracellular space] => Sodium [cytosol] + L-Glutamate [cytosol]

181. export_MNXM195
   H2 [cytosol] => MNXM195 [extracellular space]

182. export_MNXM1
   H+ [cytosol] => H+ [extracellular space]

183. export_MNXM244
   Malonate semialdehyde [cytosol] => MNXM244 [extracellular space]

184. export_MNXM249
   Protoheme [cytosol] => Protoheme [extracellular space]

185. export_MNXM274
   Nicotinate [cytosol] => MNXM274 [extracellular space]

186. export_MNXM280
   Acetyl phosphate [cytosol] => MNXM280 [extracellular space]

187. export_MNXM301
   (S)-1-pyrroline-5-carboxylate [cytosol] => MNXM301 [extracellular space]

188. export_MNXM310
   Methylglyoxal [cytosol] => MNXM310 [extracellular space]

189. export_MNXM322
   thiamine [cytosol] => MNXM322 [extracellular space]

190. export_MNXM34
   Farnesyl diphosphate [cytosol] => MNXM34 [extracellular space]

191. export_MNXM356
   Propionate [cytosol] => MNXM356 [extracellular space]

192. export_MNXM377
   Indole [cytosol] => MNXM377 [extracellular space]

193. export_MNXM39
   Formate [cytosol] => Formate [extracellular space]

194. MNXR102242_e
   Formate [cytosol] + Oxalate [extracellular space] <=> Oxalate [cytosol] + Formate [extracellular space]
   Genes: Soil777|Soil777.peg.3046

195. export_MNXM291
   Oxalate [cytosol] => Oxalate [extracellular space]

196. export_MNXM422
   4-Aminobutanal [cytosol] => MNXM422 [extracellular space]

197. export_MNXM477
   malonate [cytosol] => MNXM477 [extracellular space]

198. export_MNXM493
   3 Aminopropanal [cytosol] => MNXM493 [extracellular space]

199. export_MNXM4
   O2 [cytosol] => O2 [extracellular space]

200. export_MNXM652
   methanethiol [cytosol] => MNXM652 [extracellular space]

201. export_MNXM663
   R 3 Hydroxybutanoate [cytosol] => MNXM663 [extracellular space]

202. export_MNXM742
   carbamate [cytosol] => MNXM742 [extracellular space]

203. export_MNXM789
   2-deoxy-alpha-D-ribose 1-phosphate [cytosol] => MNXM789 [extracellular space]

204. export_MNXM872
   3-hydroxypropanoate [cytosol] => MNXM872 [extracellular space]

205. export_MNXM889
   Toluene [cytosol] => MNXM889 [extracellular space]

206. export_MNXM89612
   Glycerol [cytosol] => Glycerol [extracellular space]

207. export_MNXM97048
   (4R)-4-hydroxy-2-oxoglutarate [cytosol] => MNXM97048 [extracellular space]

208. export_MNXM9
   Phosphate [cytosol] => Phosphate [extracellular space]

209. MNXR94916_e
   H+ [extracellular space] + 3-Methylbutanoic acid [extracellular space] => H+ [cytosol] + 3-Methylbutanoic acid [cytosol]
   Genes: Soil777|Soil777.peg.2277 or Soil777|Soil777.peg.2397 or Soil777|Soil777.peg.592

210. export_MNXM7454
   3-Methylbutanoic acid [cytosol] => 3-Methylbutanoic acid [extracellular space]

211. MNXR94917_e
   Sodium [extracellular space] + 3-Methylbutanoic acid [extracellular space] => Sodium [cytosol] + 3-Methylbutanoic acid [cytosol]
   Genes: Soil777|Soil777.peg.2277 or Soil777|Soil777.peg.2397 or Soil777|Soil777.peg.592

212. MNXR99202_e
   CoA [cytosol] + ATP [cytosol] + H+ [extracellular space] + 3-Methylbutanoic acid [extracellular space] => H+ [cytosol] + Diphosphate [cytosol] + AMP [cytosol] + Isovaleryl-CoA [cytosol]
   Genes: Soil777|Soil777.peg.1640 or (Soil777|Soil777.peg.2413 and Soil777|Soil777.peg.4213)

213. MNXR95207_e
   H+ [extracellular space] + Acetoacetate [extracellular space] <=> H+ [cytosol] + Acetoacetate [cytosol]
   Genes: none (spontaneous)

214. export_MNXM154
   Acetoacetate [cytosol] => Acetoacetate [extracellular space]

215. MNXR95212_e
   Acetaldehyde [extracellular space] <=> Acetaldehyde [cytosol]
   Genes: Soil777|Soil777.peg.1166

216. export_MNXM75
   Acetaldehyde [cytosol] => Acetaldehyde [extracellular space]

217. MNXR95429_e
   H+ [extracellular space] + Acetate [extracellular space] <=> H+ [cytosol] + Acetate [cytosol]
   Genes: Soil777|Soil777.peg.1512 or Soil777|Soil777.peg.3712

218. MNXR95430_e
   Acetate [extracellular space] + Sodium [extracellular space] <=> Acetate [cytosol] + Sodium [cytosol]
   Genes: Soil777|Soil777.peg.2456

219. export_MNXM26
   Acetate [cytosol] => Acetate [extracellular space]

220. MNXR95424_e
   H2O [cytosol] + ATP [cytosol] + R Acetoin C4H8O2 [extracellular space] => H+ [cytosol] + R Acetoin C4H8O2 [cytosol] + ADP [cytosol] + Phosphate [cytosol]
   Genes: Soil777|Soil777.peg.1287 or Soil777|Soil777.peg.525

221. MNXR95425_e
   H2O [cytosol] + ATP [cytosol] + R Acetoin C4H8O2 [cytosol] => H+ [cytosol] + ADP [cytosol] + Phosphate [cytosol] + R Acetoin C4H8O2 [extracellular space]
   Genes: Soil777|Soil777.peg.3518

222. MNXR95553_e
   Putrescine [cytosol] + Agmatine [extracellular space] <=> Agmatine [cytosol] + Putrescine [extracellular space]

223. MNXR103338_e
   H2O [cytosol] + ATP [cytosol] + Putrescine [extracellular space] => H+ [cytosol] + Putrescine [cytosol] + ADP [cytosol] + Phosphate [cytosol]
   Genes: Soil777|Soil777.peg.1308 or Soil777|Soil777.peg.2640

224. MNXR103336_e
   Ornithine [cytosol] + Putrescine [extracellular space] <=> Putrescine [cytosol] + Ornithine [extracellular space]
   Genes: Soil777|Soil777.peg.1308 or Soil777|Soil777.peg.2640

225. export_MNXM118
   Putrescine [cytosol] => Putrescine [extracellular space]

226. MNXR95946_e
   Ornithine [cytosol] + L-Arginine [extracellular space] <=> L-Arginine [cytosol] + Ornithine [extracellular space]
   Genes: Soil777|Soil777.peg.3822

227. MNXR95954_e
   L-Arginine [cytosol] + H+ [extracellular space] => H+ [cytosol] + L-Arginine [extracellular space]

228. MNXR95952_e
   H2O [cytosol] + ATP [cytosol] + L-Arginine [extracellular space] => H+ [cytosol] + ADP [cytosol] + L-Arginine [cytosol] + Phosphate [cytosol]
   Genes: Soil777|Soil777.peg.530

229. MNXR95951_e
   L-Arginine [extracellular space] <=> L-Arginine [cytosol]
   Genes: Soil777|Soil777.peg.4004

230. MNXR95953_e
   H+ [extracellular space] + L-Arginine [extracellular space] => H+ [cytosol] + L-Arginine [cytosol]

231. MNXR102222_e
   H2O [cytosol] + ATP [cytosol] + Ornithine [extracellular space] => H+ [cytosol] + ADP [cytosol] + Ornithine [cytosol] + Phosphate [cytosol]
   Genes: Soil777|Soil777.peg.1279 or Soil777|Soil777.peg.3900

232. MNXR102223_e
   Ornithine [extracellular space] <=> Ornithine [cytosol]
   Genes: Soil777|Soil777.peg.4162

233. MNXR95703_e
   H2O [cytosol] + ATP [cytosol] + L-Alanine [extracellular space] => H+ [cytosol] + L-Alanine [cytosol] + ADP [cytosol] + Phosphate [cytosol]

234. export_MNXM32
   L-Alanine [cytosol] => L-Alanine [extracellular space]

235. MNXR126447_e
   H2O [cytosol] + ATP [cytosol] + L-Arabinose [extracellular space] => H+ [cytosol] + L-Arabinose [cytosol] + ADP [cytosol] + Phosphate [cytosol]
   Genes: Soil777|Soil777.peg.1822 or Soil777|Soil777.peg.3094 or (Soil777|Soil777.peg.44 and Soil777|Soil777.peg.574)

236. MNXR126356_e
   H+ [extracellular space] + L-Arabinose [extracellular space] <=> H+ [cytosol] + L-Arabinose [cytosol]

237. MNXR126355_e
   L-Arabinose [cytosol] + H+ [extracellular space] => H+ [cytosol] + L-Arabinose [extracellular space]
   Genes: Soil777|Soil777.peg.134 or Soil777|Soil777.peg.2094 or Soil777|Soil777.peg.531

238. MNXR96074_e
   H+ [extracellular space] + Arsenate [extracellular space] <=> H+ [cytosol] + Arsenate [cytosol]
   Genes: Soil777|Soil777.peg.1710 and Soil777|Soil777.peg.1713

239. MNXR96075_e
   Arsenate [cytosol] + Sodium [extracellular space] => Sodium [cytosol] + Arsenate [extracellular space]
   Genes: Soil777|Soil777.peg.3834

240. MNXR96434_e
   H2O [cytosol] + ATP [cytosol] + Calcium [extracellular space] => H+ [cytosol] + Calcium [cytosol] + ADP [cytosol] + Phosphate [cytosol]
   Genes: Soil777|Soil777.peg.1834

241. MNXR96435_e
   Calcium [cytosol] + H2O [cytosol] + ATP [cytosol] => H+ [cytosol] + ADP [cytosol] + Phosphate [cytosol] + Calcium [extracellular space]
   Genes: Soil777|Soil777.peg.10

242. MNXR96437_e
   Calcium [cytosol] + H+ [extracellular space] <=> H+ [cytosol] + Calcium [extracellular space]
   Genes: Soil777|Soil777.peg.4419

243. MNXR96460_e
   Calcium [cytosol] + Sodium [extracellular space] <=> Sodium [cytosol] + Calcium [extracellular space]
   Genes: Soil777|Soil777.peg.4419

244. MNXR96908_e
   Gamma-butyrobetaine [cytosol] + L-Carnitine [extracellular space] => L-Carnitine [cytosol] + Gamma-butyrobetaine [extracellular space]
   Genes: Soil777|Soil777.peg.1163 or Soil777|Soil777.peg.1667

245. MNXR100052_e
   H2O [cytosol] + ATP [cytosol] + Gamma-butyrobetaine [extracellular space] => H+ [cytosol] + Gamma-butyrobetaine [cytosol] + ADP [cytosol] + Phosphate [cytosol]
   Genes: Soil777|Soil777.peg.1639 or Soil777|Soil777.peg.2890

246. MNXR96912_e
   H2O [cytosol] + ATP [cytosol] + Chromate [extracellular space] => H+ [cytosol] + Chromate [cytosol] + ADP [cytosol] + Phosphate [cytosol]
   Genes: Soil777|Soil777.peg.2121

247. MNXR96913_e
   Chromate [cytosol] + H+ [extracellular space] => H+ [cytosol] + Chromate [extracellular space]
   Genes: Soil777|Soil777.peg.370

248. MNXR96952_e
   H2O [cytosol] + ATP [cytosol] + Cu2+ [extracellular space] => H+ [cytosol] + Cu2+ [cytosol] + ADP [cytosol] + Phosphate [cytosol]
   Genes: Soil777|Soil777.peg.165 and Soil777|Soil777.peg.172 and Soil777|Soil777.peg.173 and Soil777|Soil777.peg.2710

249. MNXR96950_e
   H2O [cytosol] + ATP [cytosol] + Cu2+ [cytosol] => H+ [cytosol] + ADP [cytosol] + Phosphate [cytosol] + Cu2+ [extracellular space]

250. MNXR97026_e
   H2O [cytosol] + ATP [cytosol] + L-Cysteine [cytosol] => H+ [cytosol] + ADP [cytosol] + Phosphate [cytosol] + L-Cysteine [extracellular space]
   Genes: Soil777|Soil777.peg.3395

251. MNXR97025_e
   H2O [cytosol] + ATP [cytosol] + L-Cysteine [extracellular space] => H+ [cytosol] + L-Cysteine [cytosol] + ADP [cytosol] + Phosphate [cytosol]
   Genes: Soil777|Soil777.peg.328

252. MNXR97029_e
   L-Cysteine [cytosol] => L-Cysteine [extracellular space]
   Genes: Soil777|Soil777.peg.2872 and Soil777|Soil777.peg.2873 and Soil777|Soil777.peg.2874

253. MNXR97135_e
   H+ [extracellular space] + D-Alanine [extracellular space] => H+ [cytosol] + D-Alanine [cytosol]
   Genes: Soil777|Soil777.peg.1738

254. export_MNXM156
   D-Alanine [cytosol] => D-Alanine [extracellular space]

255. MNXR95934_e
   H2O [cytosol] + ATP [cytosol] + D Arabinose C5H10O5 [extracellular space] => H+ [cytosol] + D Arabinose C5H10O5 [cytosol] + ADP [cytosol] + Phosphate [cytosol]

256. MNXR97149_e
   D Arabinose C5H10O5 [cytosol] + H+ [extracellular space] => H+ [cytosol] + D Arabinose C5H10O5 [extracellular space]

257. MNXR99204_e
   CoA [cytosol] + ATP [cytosol] + H+ [extracellular space] + Hexanoate (n-C6:0) [extracellular space] => H+ [cytosol] + Diphosphate [cytosol] + AMP [cytosol] + Hexanoyl-CoA (n-C6:0CoA) [cytosol]
   Genes: (Soil777|Soil777.peg.3065 and Soil777|Soil777.peg.3826) or (Soil777|Soil777.peg.2454 and Soil777|Soil777.peg.2469 and Soil777|Soil777.peg.3470 and Soil777|Soil777.peg.3471)

258. MNXR100023_e
   H2O [cytosol] + ATP [cytosol] + D-Galactose [extracellular space] => H+ [cytosol] + D-Galactose [cytosol] + ADP [cytosol] + Phosphate [cytosol]

259. export_MNXM390
   D-Galactose [cytosol] => D-Galactose [extracellular space]

260. MNXR100367_e
   H2O [cytosol] + ATP [cytosol] + Glycine [extracellular space] => H+ [cytosol] + Glycine [cytosol] + ADP [cytosol] + Phosphate [cytosol]
   Genes: Soil777|Soil777.peg.1638

261. export_MNXM29
   Glycine [cytosol] => Glycine [extracellular space]

262. MNXR100320_e
   H2O [cytosol] + ATP [cytosol] + Glycerol 3-phosphate [extracellular space] => H+ [cytosol] + Glycerol 3-phosphate [cytosol] + ADP [cytosol] + Phosphate [cytosol]
   Genes: Soil777|Soil777.peg.3272 or Soil777|Soil777.peg.3278 or (Soil777|Soil777.peg.1639 and Soil777|Soil777.peg.3712)

263. export_MNXM66
   Glycerol 3-phosphate [cytosol] => Glycerol 3-phosphate [extracellular space]

264. MNXR100334_e
   H+ [extracellular space] + Glycolate [extracellular space] <=> H+ [cytosol] + Glycolate [cytosol]
   Genes: Soil777|Soil777.peg.223 or Soil777|Soil777.peg.312 or Soil777|Soil777.peg.3383 or (Soil777|Soil777.peg.222 and Soil777|Soil777.peg.223)

265. export_MNXM222
   Glycolate [cytosol] => Glycolate [extracellular space]

266. MNXR100447_e
   H2O [cytosol] + ATP [cytosol] + Reduced glutathione [cytosol] => H+ [cytosol] + ADP [cytosol] + Phosphate [cytosol] + Reduced glutathione [extracellular space]
   Genes: Soil777|Soil777.peg.3108 or Soil777|Soil777.peg.3873

267. MNXR100448_e
   H2O [cytosol] + ATP [cytosol] + Reduced glutathione [extracellular space] => H+ [cytosol] + Reduced glutathione [cytosol] + ADP [cytosol] + Phosphate [cytosol]
   Genes: Soil777|Soil777.peg.3108

268. MNXR100494_e
   Hydrogen sulfide [extracellular space] <=> Hydrogen sulfide [cytosol]
   Genes: Soil777|Soil777.peg.1739 or Soil777|Soil777.peg.3825

269. export_MNXM89582
   Hydrogen sulfide [cytosol] => Hydrogen sulfide [extracellular space]

270. MNXR100622_e
   H+ [extracellular space] + Hexanoate (n-C6:0) [extracellular space] <=> H+ [cytosol] + Hexanoate (n-C6:0) [cytosol]
   Genes: Soil777|Soil777.peg.3555

271. export_MNXM1653
   Hexanoate (n-C6:0) [cytosol] => Hexanoate (n-C6:0) [extracellular space]

272. MNXR101024_e
   H2O [cytosol] + ATP [cytosol] + Lactose [extracellular space] => H+ [cytosol] + Lactose [cytosol] + ADP [cytosol] + Phosphate [cytosol]

273. MNXR101026_e
   Lactose [cytosol] + H+ [extracellular space] => H+ [cytosol] + Lactose [extracellular space]
   Genes: Soil777|Soil777.peg.4086

274. MNXR101277_e
   H+ [extracellular space] + L-Lactate [extracellular space] <=> H+ [cytosol] + L-Lactate [cytosol]

275. export_MNXM179
   L-Lactate [cytosol] => L-Lactate [extracellular space]

276. MNXR101265_e
   H2O [cytosol] + ATP [cytosol] + L-Lysine [extracellular space] => H+ [cytosol] + ADP [cytosol] + L-Lysine [cytosol] + Phosphate [cytosol]
   Genes: Soil777|Soil777.peg.118

277. MNXR101267_e
   L-Lysine [cytosol] + H+ [extracellular space] => H+ [cytosol] + L-Lysine [extracellular space]

278. MNXR101269_e
   L-Lysine [extracellular space] <=> L-Lysine [cytosol]
   Genes: Soil777|Soil777.peg.3045 or Soil777|Soil777.peg.480

279. MNXR101362_e
   H2O [cytosol] + ATP [cytosol] + Maltose [extracellular space] => H+ [cytosol] + Maltose [cytosol] + ADP [cytosol] + Phosphate [cytosol]
   Genes: Soil777|Soil777.peg.2128 and Soil777|Soil777.peg.715

280. export_MNXM165
   Maltose [cytosol] => Maltose [extracellular space]

281. MNXR138570_e
   H2O [cytosol] + ATP [cytosol] + Maltotriose [extracellular space] => H+ [cytosol] + ADP [cytosol] + Phosphate [cytosol] + Maltotriose [cytosol]
   Genes: Soil777|Soil777.peg.2040 or Soil777|Soil777.peg.2566

282. export_MNXM61038
   Maltotriose [cytosol] => Maltotriose [extracellular space]

283. MNXR138586_e
   H2O [cytosol] + ATP [cytosol] + Melibiose [extracellular space] => H+ [cytosol] + ADP [cytosol] + Melibiose [cytosol] + Phosphate [cytosol]

284. MNXR138588_e
   Melibiose [cytosol] + H+ [extracellular space] => H+ [cytosol] + Melibiose [extracellular space]
   Genes: Soil777|Soil777.peg.2727 or Soil777|Soil777.peg.605

285. MNXR138587_e
   H+ [extracellular space] + Melibiose [extracellular space] => H+ [cytosol] + Melibiose [cytosol]
   Genes: Soil777|Soil777.peg.980 or Soil777|Soil777.peg.981

286. MNXR101505_e
   H2O [cytosol] + ATP [cytosol] + Magnesium [extracellular space] => H+ [cytosol] + Magnesium [cytosol] + ADP [cytosol] + Phosphate [cytosol]
   Genes: Soil777|Soil777.peg.1941 or Soil777|Soil777.peg.3662 or Soil777|Soil777.peg.3791

287. MNXR101507_e
   Magnesium [cytosol] <=> Magnesium [extracellular space]
   Genes: Soil777|Soil777.peg.1249 or Soil777|Soil777.peg.228 or Soil777|Soil777.peg.263 or Soil777|Soil777.peg.3315

288. MNXR101669_e
   Mn2+ [cytosol] + H+ [extracellular space] => H+ [cytosol] + Mn2+ [extracellular space]
   Genes: Soil777|Soil777.peg.234

289. MNXR101680_e
   H2O [cytosol] + ATP [cytosol] + Mn2+ [extracellular space] => H+ [cytosol] + Mn2+ [cytosol] + ADP [cytosol] + Phosphate [cytosol]
   Genes: Soil777|Soil777.peg.414

290. MNXR101681_e
   H+ [extracellular space] + Mn2+ [extracellular space] => H+ [cytosol] + Mn2+ [cytosol]
   Genes: Soil777|Soil777.peg.1693

291. MNXR101799_e
   Nitrogen [extracellular space] <=> Nitrogen [cytosol]
   Genes: Soil777|Soil777.peg.2639 or Soil777|Soil777.peg.408

292. export_MNXM724
   Nitrogen [cytosol] => Nitrogen [extracellular space]

293. MNXR103092_e
   H+ [extracellular space] + Propionate (n-C3:0) [extracellular space] => H+ [cytosol] + Propionate (n-C3:0) [cytosol]
   Genes: Soil777|Soil777.peg.3854

294. export_MNXM162260
   Propionate (n-C3:0) [cytosol] => Propionate (n-C3:0) [extracellular space]

295. MNXR103093_e
   Propionate (n-C3:0) [extracellular space] + Sodium [extracellular space] => Propionate (n-C3:0) [cytosol] + Sodium [cytosol]
   Genes: Soil777|Soil777.peg.2172 or Soil777|Soil777.peg.2176

296. MNXR104034_e
   H2O [cytosol] + ATP [cytosol] + D-Ribose [extracellular space] => H+ [cytosol] + D-Ribose [cytosol] + ADP [cytosol] + Phosphate [cytosol]
   Genes: Soil777|Soil777.peg.1440

297. MNXR104035_e
   H2O [cytosol] + D-Ribose [cytosol] + ATP [cytosol] => H+ [cytosol] + ADP [cytosol] + Phosphate [cytosol] + D-Ribose [extracellular space]
   Genes: Soil777|Soil777.peg.3582 and Soil777|Soil777.peg.3688 and Soil777|Soil777.peg.3691

298. export_MNXM242
   D-Ribose [cytosol] => D-Ribose [extracellular space]

299. MNXR104291_e
   H+ [extracellular space] + D-Sorbitol [extracellular space] => H+ [cytosol] + D-Sorbitol [cytosol]
   Genes: Soil777|Soil777.peg.1720 and Soil777|Soil777.peg.1722 and Soil777|Soil777.peg.4177

300. export_MNXM469
   D-Sorbitol [cytosol] => D-Sorbitol [extracellular space]

301. MNXR104458_e
   H2O [cytosol] + ATP [cytosol] + Sulfite [extracellular space] => H+ [cytosol] + Sulfite [cytosol] + ADP [cytosol] + Phosphate [cytosol]
   Genes: Soil777|Soil777.peg.3310

302. export_MNXM105630
   Sulfite [cytosol] => Sulfite [extracellular space]

303. MNXR104494_e
   H2O [cytosol] + ATP [cytosol] + Spermidine [extracellular space] => H+ [cytosol] + Spermidine [cytosol] + ADP [cytosol] + Phosphate [cytosol]
   Genes: Soil777|Soil777.peg.1200 or Soil777|Soil777.peg.3621

304. MNXR104497_e
   Spermidine [cytosol] + H+ [extracellular space] => H+ [cytosol] + Spermidine [extracellular space]
   Genes: Soil777|Soil777.peg.1200 or Soil777|Soil777.peg.3085 or Soil777|Soil777.peg.3557 or Soil777|Soil777.peg.3621

305. export_MNXM124
   Spermidine [cytosol] => Spermidine [extracellular space]

306. MNXR104639_e
   H2O [cytosol] + ATP [cytosol] + Sucrose [extracellular space] => H+ [cytosol] + Sucrose [cytosol] + ADP [cytosol] + Phosphate [cytosol]

307. export_MNXM167
   Sucrose [cytosol] => Sucrose [extracellular space]

308. MNXR104849_e
   H2O [cytosol] + ATP [cytosol] + L-Threonine [extracellular space] => H+ [cytosol] + L-Threonine [cytosol] + ADP [cytosol] + Phosphate [cytosol]
   Genes: Soil777|Soil777.peg.4101

309. MNXR104851_e
   L-Threonine [cytosol] + H+ [extracellular space] => H+ [cytosol] + L-Threonine [extracellular space]
   Genes: Soil777|Soil777.peg.2711

310. MNXR104850_e
   H+ [extracellular space] + L-Threonine [extracellular space] <=> H+ [cytosol] + L-Threonine [cytosol]
   Genes: Soil777|Soil777.peg.2711

311. MNXR138881_e
   H2O [cytosol] + ATP [cytosol] + Trehalose [extracellular space] => H+ [cytosol] + ADP [cytosol] + Phosphate [cytosol] + Trehalose [cytosol]
   Genes: Soil777|Soil777.peg.2804 and Soil777|Soil777.peg.2805

312. export_MNXM87661
   Trehalose [cytosol] => Trehalose [extracellular space]

313. MNXR105148_e
   H+ [extracellular space] + Uracil [extracellular space] => H+ [cytosol] + Uracil [cytosol]
   Genes: Soil777|Soil777.peg.1722 and Soil777|Soil777.peg.2288 and Soil777|Soil777.peg.2289

314. export_MNXM158
   Uracil [cytosol] => Uracil [extracellular space]

315. MNXR105155_e
   H2O [cytosol] + ATP [cytosol] + Urea [extracellular space] => H+ [cytosol] + Urea [cytosol] + ADP [cytosol] + Phosphate [cytosol]
   Genes: Soil777|Soil777.peg.1768

316. MNXR105156_e
   Urea [extracellular space] <=> Urea [cytosol]
   Genes: Soil777|Soil777.peg.1768

317. export_MNXM117
   Urea [cytosol] => Urea [extracellular space]

318. MNXR134978_c
   H+ [extracellular space] + Butyrate [extracellular space] <=> H+ [cytosol] + Butyrate [cytosol]
   Genes: Soil777|Soil777.peg.3915

319. export_MNXM458
   Butyrate [cytosol] => Butyrate [extracellular space]

Subsystem: Transport